m9-EX_glc_e7.44-imipenem_7minContext_Model (extrevaro/e-merlin): Murein Recycling
Organism: Pseudomonas putida KT2440
24 reactions and 16 genes.
The model file names no subsystems; reactions are grouped by the subsystem or pathway that their identifiers have in BiGG, VMH, KEGG or MetaCyc, so a group may be only a fragment of its pathway.

reaction | equation | compartment | EC | gene rule | PMID
Anhydrous-N-Acetylmuramyl-tetrapeptide L,D-carboxypeptidase | 1,6-anhydrous-N-Acetylmuramyl-tetrapeptide + H2O -> D-Alanine + 1,6-anhydrous-N-Acetylmuramyl-tripeptide | cytosol | - | PP_4799 | -
1,6-anhydrous-N-Acetylmuramate kinase | ATP C10H12N5O13P3 + 1,6-anhydrous-N-Acetylmuramate + H2O -> N-acetylmuramate 6-phosphate + ADP C10H12N5O10P2 + H+ | cytosol | - | PP_0434 | -
L-alanyl-gamma-L-glutamate peptidase | L-alanine-L-glutamate + H2O -> L-Alanine + L-Glutamate | cytosol | 3.4.13.18 | PP_0980 or PP_2017 | -
Murein D,D-endopeptidase (murein3px4p) (periplasm) | H2O + Two disacharide linked murein units, tripeptide crosslinked tetrapeptide (A2pm->D-ala) (middle of chain) -> Two linked disacharide tetrapeptide and tripeptide murein units (uncrosslinked, middle of chain) | periplasm | - | PP_2098 or PP_3794 | -
Murein lytic transglycosylase (murein4p3p) (periplasm) | Two linked disacharide tetrapeptide and tripeptide murein units (uncrosslinked, middle of chain) -> N-Acetyl-D-glucosamine(anhydrous)N-Acetylmuramyl-tripeptide + N-Acetyl-D-glucosamine(anhydrous)N-Acetylmuramyl-tetrapeptide | periplasm | - | PP_2130 or PP_4805 or PP_4971 | -
N-Acetyl-D-glucosamine(anhydrous)N-Acetylmuramyl-tripeptide amidase (periplasm) | N-Acetyl-D-glucosamine(anhydrous)N-Acetylmuramyl-tripeptide + H2O -> L-alanine-D-glutamate-meso-2,6-diaminoheptanedioate + N-Acetyl-D-glucosamine(anhydrous)N-Acetylmuramic acid | periplasm | - | PP_4897 | -
Tripeptide (LalaDgluMdap) transport via ABC system (periplasm) | L-alanine-D-glutamate-meso-2,6-diaminoheptanedioate [periplasm] + ATP C10H12N5O13P3 [cytosol] + H2O [cytosol] -> ADP C10H12N5O10P2 [cytosol] + L-alanine-D-glutamate-meso-2,6-diaminoheptanedioate [cytosol] + H+ [cytosol] + Phosphate [cytosol] | several | - | PP_4147 or PP_4148 or PP_4149 or PP_4150 | -
UDP-N-acetylmuramate:L-alanyl-gamma-D-glutamyl-meso-diaminopimelate ligase | L-alanine-D-glutamate-meso-2,6-diaminoheptanedioate + ATP C10H12N5O13P3 + UDP-N-acetylmuramate -> ADP C10H12N5O10P2 + H+ + Phosphate + UDP-N-acetylmuramoyl-L-alanyl-D-gamma-glutamyl-meso-2,6-diaminopimelate | cytosol | - | PP_0547 | -
GlcNAc-anhMurNAc transport in via proton symport (periplasm) | N-Acetyl-D-glucosamine(anhydrous)N-Acetylmuramic acid [periplasm] + H+ [periplasm] -> N-Acetyl-D-glucosamine(anhydrous)N-Acetylmuramic acid [cytosol] + H+ [cytosol] | several | - | PP_1355 | -
GlcNAc-anhMurNAc tripeptide transport in via proton symport (periplasm) | N-Acetyl-D-glucosamine(anhydrous)N-Acetylmuramyl-tripeptide [periplasm] + H+ [periplasm] -> N-Acetyl-D-glucosamine(anhydrous)N-Acetylmuramyl-tripeptide [cytosol] + H+ [cytosol] | several | - | PP_1355 | -
N-Acetyl-D-glucosamine(anhydrous)N-Acetylmuramyl-tetrapeptide amidase (periplasm) | N-Acetyl-D-glucosamine(anhydrous)N-Acetylmuramyl-tetrapeptide + H2O -> L-alanine-D-glutamate-meso-2,6-diaminoheptanedioate-D-alanine + N-Acetyl-D-glucosamine(anhydrous)N-Acetylmuramic acid | periplasm | - | PP_4897 | -
Tetrapeptide (LalaDgluMdapDala) transport via ABC system (periplasm) | L-alanine-D-glutamate-meso-2,6-diaminoheptanedioate-D-alanine [periplasm] + ATP C10H12N5O13P3 [cytosol] + H2O [cytosol] -> ADP C10H12N5O10P2 [cytosol] + L-alanine-D-glutamate-meso-2,6-diaminoheptanedioate-D-alanine [cytosol] + H+ [cytosol] + Phosphate [cytosol] | several | - | PP_4147 or PP_4148 or PP_4149 or PP_4150 | -
UDP-N-acetylmuramate:L-alanyl-gamma-D-glutamyl-meso-diaminopimelate-D-alanine ligase | L-alanine-D-glutamate-meso-2,6-diaminoheptanedioate-D-alanine + ATP C10H12N5O13P3 + UDP-N-acetylmuramate -> ADP C10H12N5O10P2 + H+ + Phosphate + UDP-N-acetylmuramoyl-L-alanyl-D-gamma-glutamyl-meso-2,6-diaminopimelate-D-alanine | cytosol | - | PP_0547 | -
UDP-N-acetylmuramoyl-L-alanyl-D-gamma-glutamyl-meso-2,6-diaminopimelate-D-alanine L,D-carboxypeptidase | H2O + UDP-N-acetylmuramoyl-L-alanyl-D-gamma-glutamyl-meso-2,6-diaminopimelate-D-alanine -> D-Alanine + UDP-N-acetylmuramoyl-L-alanyl-D-gamma-glutamyl-meso-2,6-diaminopimelate | cytosol | - | PP_4799 | -
Tetrapeptide L,D-carboxypeptidase | L-alanine-D-glutamate-meso-2,6-diaminoheptanedioate-D-alanine + H2O -> D-Alanine + L-alanine-D-glutamate-meso-2,6-diaminoheptanedioate | cytosol | - | PP_4799 | -
GlcNAc-anhMurNAc tetrapeptide transport in via proton symport (periplasm) | N-Acetyl-D-glucosamine(anhydrous)N-Acetylmuramyl-tetrapeptide [periplasm] + H+ [periplasm] -> N-Acetyl-D-glucosamine(anhydrous)N-Acetylmuramyl-tetrapeptide [cytosol] + H+ [cytosol] | several | - | PP_1355 | -
N-Acetyl-D-glucosamine(anhydrous)N-Acetylmuramyl-tetrapeptide L,D-carboxypeptidase | N-Acetyl-D-glucosamine(anhydrous)N-Acetylmuramyl-tetrapeptide + H2O -> D-Alanine + N-Acetyl-D-glucosamine(anhydrous)N-Acetylmuramyl-tripeptide | cytosol | - | PP_4799 | -
Murein D,D-endopeptidase (murein5px4p) (periplasm) | H2O + Two disacharide linked murein units, pentapeptide crosslinked tetrapeptide (A2pm->D-ala) (middle of chain) -> Two linked disacharide pentapeptide and tetrapeptide murein units (uncrosslinked, middle of chain) | periplasm | - | PP_2098 or PP_3794 | -
Murein D,D-endopeptidase (murein4px4px4p) (periplasm) | H2O + Three disacharide linked murein units (tetrapeptide crosslinked tetrapeptide (A2pm->D-ala) & tetrapeptide corsslinked tetrapeptide (A2pm->D-ala)) (middle of chain) -> Three disacharide linked murein units (tetrapeptide crosslinked tetrapeptide (A2pm->D-ala), one uncrosslinked tetrapaptide) (middle of chain) | periplasm | - | PP_2098 or PP_3794 | -
Murein lytic transglycosylase (murein4px4p4p) (periplasm) | Three disacharide linked murein units (tetrapeptide crosslinked tetrapeptide (A2pm->D-ala), one uncrosslinked tetrapaptide) (middle of chain) -> N-Acetyl-D-glucosamine(anhydrous)N-Acetylmuramyl-tetrapeptide + Two disacharide linked murein units, tetrapeptide corsslinked tetrapeptide (A2pm->D-ala) (middle of chain) | periplasm | - | PP_2130 or PP_4805 or PP_4971 | -
Murein D,D-endopeptidase (murein4px4p) (periplasm) | H2O + Two disacharide linked murein units, tetrapeptide corsslinked tetrapeptide (A2pm->D-ala) (middle of chain) -> Two linked disacharide tetrapeptide murein units (uncrosslinked, middle of chain) | periplasm | - | PP_2098 or PP_3794 | -
Murein lytic transglycosylase (murein4p4p) (periplasm) | Two linked disacharide tetrapeptide murein units (uncrosslinked, middle of chain) -> 2 N-Acetyl-D-glucosamine(anhydrous)N-Acetylmuramyl-tetrapeptide | periplasm | - | PP_2130 or PP_4805 or PP_4971 | -
Murein L,D-endopeptidase (murein3px3p) (periplasm) | H2O + Two disacharide linked murein units, tripeptide crosslinked tripeptide (A2pm->A2pm) (middle of chain) -> Two linked disacharide tripeptide murein units (uncrosslinked, middle of chain) | periplasm | - | - | -
Murein lytic transglycosylase (murein3p3p) (periplasm) | Two linked disacharide tripeptide murein units (uncrosslinked, middle of chain) -> 2 N-Acetyl-D-glucosamine(anhydrous)N-Acetylmuramyl-tripeptide | periplasm | - | PP_2130 or PP_4805 or PP_4971 | -

Genes: PP_4799, PP_0434, PP_0980, PP_2017, PP_2098, PP_3794, PP_2130, PP_4805, PP_4971, PP_0547, PP_4147, PP_4148, PP_4149, PP_4150, PP_4897, PP_1355